1624.0 (lanl/friendlyNets): Pentose and glucuronate interconversions
Organism: Ligilactobacillus salivarius
6 reactions and 9 genes.
The model file names no subsystems; reactions are grouped by the subsystem or pathway that their identifiers have in BiGG, VMH, KEGG or MetaCyc, so a group may be only a fragment of its pathway.

1. UTP:alpha-D-glucose-1-phosphate uridylyltransferase, EC 2.7.7.9
   UTP + Glucose-1-phosphate → PPi + UDP-glucose  (cytosol)
   Genes: galU

2. UDP-glucose:NAD+ 6-oxidoreductase, EC 1.1.1.22
   UDP-glucose + H2O + 2 NAD ⇌ UDPglucuronate + 2 NADH + 3 H+  (cytosol)
   Genes: WP_003701129.1 or WP_003700371.1

3. 2-Dehydro-3-deoxy-D-gluconate:NAD+ 5-oxidoreductase, EC 1.1.1.125, 1.1.1.127
   2-keto-3-deoxygluconate + NAD ⇌ 2,5-Diketo-3-deoxy-D-gluconate + NADH + H+  (cytosol)
   Genes: PTA89_RS09070

4. ATP:L-xylulose 1-phosphotransferase, EC 2.7.1.5
   L-Lyxulose + ATP → L-Xylulose 1-phosphate + ADP + H+  (cytosol)
   Genes: WP_035149327.1

5. L-Arabitol:NADP+ 1-oxidoreductase, EC 1.1.1.21
   L-Lyxitol + NADP ⇌ L-Arabinose + NADPH + H+  (cytosol)
   Genes: WP_003700098.1 or WP_035150113.1 or WP_035149346.1

6. L-lyxose aldose-ketose-isomerase, EC 5.3.1.-
   L-Lyxulose ⇌ L-Lyxose  (cytosol)
   Genes: WP_003699291.1